Nucleotides in Leptotrichia goodfellowii DSM 19756
Subsystem of EMBL GEMs Leptotrichia goodfellowii DSM 19756, a genome-scale metabolic model of Leptotrichia goodfellowii DSM 19756. It holds 3 reactions and 1 gene.
The model file names no subsystems; reactions are grouped by the subsystem or pathway that their identifiers have in BiGG, VMH, KEGG or MetaCyc, so a group may be only a fragment of its pathway.

reaction | equation | compartment | EC | gene rule | PMID
Adenylate kinase (d form) | DAMP + DATP <=> 2 DADP | cytosol | - | WP_026738194.1 | -
Adenylate kinase | CMP + CTP <=> 2 CDP | cytosol | - | WP_026738194.1 | -
Adenylate kinase | CTP + DCMP <=> CDP + DCDP | cytosol | - | WP_026738194.1 | -